Pseudomonas aeruginosa NCGM2 S1 (Bhagyasri20/ScRNA_seq): Porphyrin and chlorophyll metabolism
Organism: Pseudomonas aeruginosa
7 reactions and 9 genes.
The model file names no subsystems; reactions are grouped by the subsystem or pathway that their identifiers have in BiGG, VMH, KEGG or MetaCyc, so a group may be only a fragment of its pathway.

1. Cob(I)yrinic acid a,c-diamide adenosyltransferase, EC 2.5.1.17
   ATP-energy + Cob(I)yrinate a,c diamide + H+ => Adenosyl cobyrinate diamide + Triphosphate(5-)  (cytosol)
   Genes: 1089456.3.1194_31.peg or 1089456.3.2134_31.peg
   MetaNetX MNXR204515

2. Precorrin-3B C17-methyltransferase, EC 2.1.1.131
   S-Adenosyl-L-methionine + Precorrin 3B => S-Adenosyl-L-homocysteine + 3 H+ + Precorrin 4  (cytosol)
   Genes: 1089456.3.3996_9.peg or 1089456.3.4042_9.peg
   Rhea 12761, 12762; KEGG R05180; MetaNetX MNXR198545

3. Precorrin-4 C11-methyltransferase, EC 2.1.1.133
   S-Adenosyl-L-methionine + Precorrin 4 => S-Adenosyl-L-homocysteine + H+ + Precorrin 5  (cytosol)
   Genes: 1089456.3.4043.peg
   MetaNetX MNXR206206

4. Precorrin-6A reductase, EC 1.3.1.54
   H+ + NADPH + Precorrin 6A => NADP+ + Precorrin 6B  (cytosol)
   Genes: 1089456.3.4001_15.peg
   MetaNetX MNXR206208

5. Precorrin-6Y C5,15-methyltransferase (decarboxylating), EC 2.1.1.132
   2 S-Adenosyl-L-methionine + Precorrin 6B => 2 S-Adenosyl-L-homocysteine + CO2 + 2 H+ + Precorrin 8  (cytosol)
   Genes: 1089456.3.3999_21_17.peg
   MetaNetX MNXR206209

6. Hydrogenobyrinate  <=> Hydrogenobyrinate a,c diamide
   2 ATP-energy + 2 L-glutamine + H2O + Hydrogenobyrinate => 2 ADP + 2 L-glutamate + H+ + Hydrogenobyrinate a,c diamide + Diphosphate  (cytosol)
   Genes: 1089456.3.2135_27.peg
   MetaNetX MNXR206492

7. Ferroxidase, EC 1.16.3.1
   4 Fe2+ + 4 H+ + O2 => 4 Fe3+ + 2 H2O  (cytosol)
   Genes: 1089456.5.peg.1751
   Rhea 11148, 11149; KEGG R00078; MetaNetX MNXR99561

Genes: 1089456.3.1194_31.peg, 1089456.3.2134_31.peg, 1089456.3.4043.peg, 1089456.3.3996_9.peg, 1089456.3.4042_9.peg, 1089456.3.4001_15.peg, 1089456.3.3999_21_17.peg, 1089456.3.2135_27.peg, 1089456.5.peg.1751